A KEGG organism pathway
Organism: Mycobacterium branderi (Prokaryotes > Bacteria > Actinomycetota > Mycobacterium)
Derived from the reference map by orthology, which does not show that the pathway is active here.

Reaction sequence 1
(1) beta-D-Glucose 6-phosphate => D-Glucono-1,5-lactone 6-phosphate. beta-D-Glucose 6-phosphate + NADP+ <=> D-Glucono-1,5-lactone 6-phosphate + NADPH + H+ (R02736, EC 1.1.1.363, 1.1.1.49). Catalysed by glucose-6-phosphate 1-dehydrogenase: zwf1 (MBRA_27600), zwf (MBRA_42510), zwf2 (MBRA_42740). Alternatively: beta-D-Glucose 6-phosphate + NAD+ <=> D-Glucono-1,5-lactone 6-phosphate + NADH + H+ (R10907, EC 1.1.1.363). Catalysed by glucose-6-phosphate 1-dehydrogenase: zwf1, zwf, zwf2.
(2) D-Glucono-1,5-lactone 6-phosphate => 6-Phospho-D-gluconate. D-Glucono-1,5-lactone 6-phosphate + H2O <=> 6-Phospho-D-gluconate (R02035, EC 3.1.1.31). Catalysed by 6-phosphogluconolactonase: pgl (MBRA_42760).
(3) 6-Phospho-D-gluconate => D-Ribulose 5-phosphate. 6-Phospho-D-gluconate + NADP+ <=> D-Ribulose 5-phosphate + CO2 + NADPH + H+ (R01528, EC 1.1.1.44). Catalysed by 6-phosphogluconate dehydrogenase: gnd2 (MBRA_27610), gnd1 (MBRA_39420). Alternatively: 6-Phospho-D-gluconate + NAD+ <=> D-Ribulose 5-phosphate + CO2 + NADH + H+ (R10221, EC 1.1.1.343). Catalysed by 6-phosphogluconate dehydrogenase: gnd2, gnd1.
(4) D-Ribulose 5-phosphate <=> D-Xylulose 5-phosphate (R01529, EC 5.1.3.1). Catalysed by ribulose-phosphate 3-epimerase: rpe (MBRA_43030).
(5) From the product of step 3: D-Ribulose 5-phosphate <=> D-Ribose 5-phosphate. D-Ribose 5-phosphate <=> D-Ribulose 5-phosphate (R01056, EC 5.3.1.6). Catalysed by ribose 5-phosphate isomerase B: rpiB (MBRA_33410).
(6) D-Ribose 5-phosphate + D-Xylulose 5-phosphate <=> Sedoheptulose 7-phosphate + D-Glyceraldehyde 3-phosphate. Sedoheptulose 7-phosphate + D-Glyceraldehyde 3-phosphate <=> D-Ribose 5-phosphate + D-Xylulose 5-phosphate (R01641, EC 2.2.1.1). Catalysed by transketolase: tkt (MBRA_42720).
(7) Sedoheptulose 7-phosphate + D-Glyceraldehyde 3-phosphate <=> D-Erythrose 4-phosphate + D-Fructose 6-phosphate (R08575, EC 2.2.1.2). Catalysed by transaldolase: tal (MBRA_42730).
(8) D-Erythrose 4-phosphate + D-Xylulose 5-phosphate <=> D-Fructose 6-phosphate + D-Glyceraldehyde 3-phosphate. D-Fructose 6-phosphate + D-Glyceraldehyde 3-phosphate <=> D-Erythrose 4-phosphate + D-Xylulose 5-phosphate (R01067, EC 2.2.1.1). Catalysed by transketolase: tkt.
(9) D-Fructose 6-phosphate <=> alpha-D-Glucose 6-phosphate. alpha-D-Glucose 6-phosphate <=> D-Fructose 6-phosphate (R13199, EC 5.3.1.9). Catalysed by glucose-6-phosphate isomerase: pgi (MBRA_25460).
(10) alpha-D-Glucose 6-phosphate <=> beta-D-Glucose 6-phosphate (R02739, EC 5.3.1.9). Catalysed by glucose-6-phosphate isomerase: pgi.

Reaction sequence 2
(1) alpha-D-Glucose => alpha-D-Glucose 6-phosphate. ATP + alpha-D-Glucose <=> ADP + alpha-D-Glucose 6-phosphate (R01786, EC 2.7.1.2). Catalysed by glucokinase: MBRA_06810. Alternatively: Polyphosphate + alpha-D-Glucose <=> Polyphosphate + alpha-D-Glucose 6-phosphate (R02189, EC 2.7.1.63). Catalysed by polyphosphate glucokinase: ppgK (MBRA_45200).
(2) alpha-D-Glucose 6-phosphate <=> D-Fructose 6-phosphate. Reaction R13199 (pgi), as in step 9 of reaction sequence 1.
(3) D-Fructose 6-phosphate => D-Fructose 1,6-bisphosphate. ATP + D-Fructose 6-phosphate <=> ADP + D-Fructose 1,6-bisphosphate (R00756, EC 2.7.1.11). Catalysed by 6-phosphofructokinase 2: MBRA_29600; ATP-dependent phosphofructokinase / diphosphate-dependent phosphofructokinase: pfkA (MBRA_48670).
(4) D-Fructose 1,6-bisphosphate <=> Glycerone phosphate + D-Glyceraldehyde 3-phosphate (R01068, EC 4.1.2.13). Catalysed by fructose-bisphosphate aldolase, class I: fda (MBRA_15310); fructose-bisphosphate aldolase, class II: fba (MBRA_11090).
(5) Glycerone phosphate <=> D-Glyceraldehyde 3-phosphate. D-Glyceraldehyde 3-phosphate <=> Glycerone phosphate (R01015, EC 5.3.1.1). Catalysed by triosephosphate isomerase (TIM): tpiA (MBRA_42800).
(6) D-Glyceraldehyde 3-phosphate <=> 3-Phospho-D-glyceroyl phosphate. D-Glyceraldehyde 3-phosphate + Orthophosphate + NAD+ <=> 3-Phospho-D-glyceroyl phosphate + NADH + H+ (R01061, EC 1.2.1.12). Catalysed by glyceraldehyde 3-phosphate dehydrogenase (phosphorylating): gap (MBRA_29380), gapA (MBRA_42820).
(7) 3-Phospho-D-glyceroyl phosphate <=> 3-Phospho-D-glycerate. ATP + 3-Phospho-D-glycerate <=> ADP + 3-Phospho-D-glyceroyl phosphate (R01512, EC 2.7.2.3). Catalysed by phosphoglycerate kinase: pgk (MBRA_42810).
(8) 3-Phospho-D-glycerate <=> 2-Phospho-D-glycerate. 2-Phospho-D-glycerate <=> 3-Phospho-D-glycerate (R01518, EC 5.4.2.11). Catalysed by 2,3-bisphosphoglycerate-dependent phosphoglycerate mutase: gpmA (MBRA_09130).
(9) 2-Phospho-D-glycerate <=> Phosphoenolpyruvate. 2-Phospho-D-glycerate <=> Phosphoenolpyruvate + H2O (R00658, EC 4.2.1.11). Catalysed by enolase 1/2/3: eno_1 (MBRA_26580), eno_2 (MBRA_55410).
(10) Phosphoenolpyruvate => Pyruvate. ATP + Pyruvate <=> ADP + Phosphoenolpyruvate (R00200, EC 2.7.1.40). Catalysed by pyruvate kinase: pykA (MBRA_41280).

Reaction sequence 3
(1) Acetyl-CoA + Oxaloacetate <=> Citrate. Citrate + CoA <=> Acetyl-CoA + H2O + Oxaloacetate (R00351, EC 2.3.3.1, 2.3.3.5). Catalysed by citrate synthase: citA (MBRA_24580), gltA2 (MBRA_24600), gltA1 (MBRA_27790).
(2) Citrate => Isocitrate. Citrate <=> cis-Aconitate + H2O (R01325, EC 4.2.1.3). Catalysed by aconitate hydratase: acn (MBRA_42380), MBRA_43060. Then: Isocitrate <=> cis-Aconitate + H2O (R01900, EC 4.2.1.3). Catalysed by aconitate hydratase: acn, MBRA_43060. Alternatively: Citrate <=> Isocitrate (R01324, EC 4.2.1.3). Catalysed by aconitate hydratase: acn, MBRA_43060.
(3) Isocitrate => 2-Oxoglutarate. Isocitrate + NADP+ <=> Oxalosuccinate + NADPH + H+ (R01899, EC 1.1.1.42). Catalysed by isocitrate dehydrogenase: icd (MBRA_04630), icd2_1 (MBRA_04640), icd2_2 (MBRA_25070). Then: Oxalosuccinate <=> 2-Oxoglutarate + CO2 (R00268, EC 1.1.1.42). Catalysed by isocitrate dehydrogenase: icd, icd2_1, icd2_2. Alternatively: Isocitrate + NADP+ <=> 2-Oxoglutarate + CO2 + NADPH + H+ (R00267, EC 1.1.1.42). Catalysed by isocitrate dehydrogenase: icd, icd2_1, icd2_2.
(4) 2-Oxoglutarate + Enzyme N6-(lipoyl)lysine => [Dihydrolipoyllysine-residue succinyltransferase] S-succinyldihydrolipoyllysine. 2-Oxoglutarate + Thiamin diphosphate <=> 3-Carboxy-1-hydroxypropyl-ThPP + CO2 (R00621, EC 1.2.4.2). Catalysed by multifunctional 2-oxoglutarate metabolism enzyme: kgd (MBRA_30290). Then: 3-Carboxy-1-hydroxypropyl-ThPP + Enzyme N6-(lipoyl)lysine <=> [Dihydrolipoyllysine-residue succinyltransferase] S-succinyldihydrolipoyllysine + Thiamin diphosphate (R03316, EC 1.2.4.2). Catalysed by multifunctional 2-oxoglutarate metabolism enzyme: kgd. Alternatively: 2-Oxoglutarate + Enzyme N6-(lipoyl)lysine <=> [Dihydrolipoyllysine-residue succinyltransferase] S-succinyldihydrolipoyllysine + CO2 (R01700, EC 1.2.4.2). Catalysed by multifunctional 2-oxoglutarate metabolism enzyme: kgd.
(5) [Dihydrolipoyllysine-residue succinyltransferase] S-succinyldihydrolipoyllysine => Succinyl-CoA + Enzyme N6-(dihydrolipoyl)lysine. Succinyl-CoA + Enzyme N6-(dihydrolipoyl)lysine <=> CoA + [Dihydrolipoyllysine-residue succinyltransferase] S-succinyldihydrolipoyllysine (R02570, EC 2.3.1.61). Catalysed by multifunctional 2-oxoglutarate metabolism enzyme: kgd.
(6) Enzyme N6-(dihydrolipoyl)lysine => Enzyme N6-(lipoyl)lysine. Enzyme N6-(dihydrolipoyl)lysine + NAD+ <=> Enzyme N6-(lipoyl)lysine + NADH + H+ (R07618, EC 1.8.1.4). Catalysed by dihydrolipoyl dehydrogenase: lpdC (MBRA_09420).
  Alternative to steps 4-5: 2-Oxoglutarate <=> Succinyl-CoA. 2 Reduced ferredoxin + Succinyl-CoA + CO2 + 2 H+ <=> 2 Oxidized ferredoxin + 2-Oxoglutarate + CoA (R01197, EC 1.2.7.11, 1.2.7.3). Catalysed by 2-oxoglutarate/2-oxoacid ferredoxin oxidoreductase subunit alpha: MBRA_33500; 2-oxoglutarate/2-oxoacid ferredoxin oxidoreductase subunit beta: korB (MBRA_33510).
(7) Succinyl-CoA <=> Succinate. ATP + Succinate + CoA <=> ADP + Orthophosphate + Succinyl-CoA (R00405, EC 6.2.1.5). Catalysed by succinyl-CoA synthetase alpha subunit: sucD (MBRA_25520); succinyl-CoA synthetase beta subunit: sucC (MBRA_25510).
(8) Succinate <=> Fumarate. Quinone + Succinate <=> Hydroquinone + Fumarate (R02164, EC 1.3.5.1). Catalysed by succinate dehydrogenase flavoprotein subunit: sdhA (MBRA_04390), MBRA_12220; succinate dehydrogenase iron-sulfur subunit: sdhB (MBRA_04400), MBRA_12230; succinate dehydrogenase cytochrome b subunit: MBRA_04370; succinate dehydrogenase membrane anchor subunit: sdhD (MBRA_04380).
(9) Fumarate <=> (S)-Malate. (S)-Malate <=> Fumarate + H2O (R01082, EC 4.2.1.2). Catalysed by fumarate hydratase, class II: fumC (MBRA_27320).
(10) (S)-Malate => Oxaloacetate. (S)-Malate + NAD+ <=> Oxaloacetate + NADH + H+ (R00342, EC 1.1.1.37). Catalysed by malate dehydrogenase: mdh (MBRA_30250). Alternatively: (S)-Malate + Quinone <=> Oxaloacetate + Hydroquinone (R00361, EC 1.1.5.4). Catalysed by malate dehydrogenase (quinone): mqo (MBRA_46550).

Reaction sequence 4 (genes listed for only part of it)
(1) Oxaloacetate + Propanoyl-CoA <=> 2-Methylcitrate. 2-Methylcitrate + CoA <=> Propanoyl-CoA + Oxaloacetate + H2O (R00931, EC 2.3.3.5). Catalysed by 2-methylcitrate synthase: gltA1.
(2) 2-Methylcitrate => 2-Methyl-trans-aconitate. Reaction R11263. No gene is listed for this step.
(3) 2-Methyl-trans-aconitate => (Z)-But-2-ene-1,2,3-tricarboxylate. Reaction R11264. No gene is listed for this step.
  Alternative to steps 2-3: 2-Methylcitrate => (Z)-But-2-ene-1,2,3-tricarboxylate. 2-Methylcitrate <=> (Z)-But-2-ene-1,2,3-tricarboxylate + H2O (R04424, EC 4.2.1.79). Catalysed by 2-methylcitrate dehydratase: prpD (MBRA_27770).
(4) (Z)-But-2-ene-1,2,3-tricarboxylate <=> (2S,3R)-3-Hydroxybutane-1,2,3-tricarboxylate. (2S,3R)-3-Hydroxybutane-1,2,3-tricarboxylate <=> (Z)-But-2-ene-1,2,3-tricarboxylate + H2O (R04425, EC 4.2.1.99). Catalysed by aconitate hydratase A / 2-methylisocitrate dehydratase: acn.
(5) (2S,3R)-3-Hydroxybutane-1,2,3-tricarboxylate <=> Succinate. (2S,3R)-3-Hydroxybutane-1,2,3-tricarboxylate <=> Pyruvate + Succinate (R00409, EC 4.1.3.30). Catalysed by isocitrate/methylisocitrate lyase: icl (MBRA_09370), aceA (MBRA_38210); methylisocitrate lyase: prpB (MBRA_27780).
(6) Succinate <=> Fumarate. Reaction R02164 (sdhA, MBRA_12220, sdhB, MBRA_12230, MBRA_04370, sdhD), as in step 8 of reaction sequence 3.
(7) Fumarate <=> (S)-Malate. Reaction R01082 (fumC), as in step 9 of reaction sequence 3.
(8) (S)-Malate => Oxaloacetate. Reaction R00342 (mdh), as in step 10 of reaction sequence 3. Alternatively: Reaction R00361 (mqo), as in step 10 of reaction sequence 3.

Reaction sequence 5
(1) Acetyl-CoA + Oxaloacetate <=> Citrate. Reaction R00351 (citA, gltA2, gltA1), as in step 1 of reaction sequence 3.
(2) Citrate => cis-Aconitate. Reaction R01325 (acn, MBRA_43060), as in step 2 of reaction sequence 3.
(3) cis-Aconitate => Isocitrate. Reaction R01900 (acn, MBRA_43060), as in step 2 of reaction sequence 3.
(4) Isocitrate => Glyoxylate. Isocitrate <=> Succinate + Glyoxylate (R00479, EC 4.1.3.1). Catalysed by isocitrate/methylisocitrate lyase: icl, aceA.
(5) Acetyl-CoA + Glyoxylate <=> (S)-Malate. (S)-Malate + CoA <=> Acetyl-CoA + H2O + Glyoxylate (R00472, EC 2.3.3.9). Catalysed by malate synthase: glcB (MBRA_39470).
(6) (S)-Malate <=> Oxaloacetate. Reaction R00342 (mdh), as in step 10 of reaction sequence 3.

Reaction sequence 6
(1) Glycine + Lipoylprotein <=> [Protein]-S8-aminomethyldihydrolipoyllysine + CO2 (R03425, EC 1.4.4.2). Catalysed by glycine cleavage system P protein (glycine dehydrogenase): gcvP (MBRA_39490).
(2) [Protein]-S8-aminomethyldihydrolipoyllysine + Tetrahydrofolate <=> Dihydrolipoylprotein + 5,10-Methylenetetrahydrofolate + Ammonia (R04125, EC 2.1.2.10). Catalysed by glycine cleavage system T protein (aminomethyltransferase): gcvT (MBRA_36100).
(3) Dihydrolipoylprotein => Lipoylprotein. Dihydrolipoylprotein + NAD+ <=> Lipoylprotein + NADH + H+ (R03815, EC 1.8.1.4). Catalysed by dihydrolipoyl dehydrogenase: lpdC.
(4) From the substrate of step 2: Glycine + Tetrahydrofolate => Ammonia + 5,10-Methylenetetrahydrofolate. Glycine + Tetrahydrofolate + NAD+ <=> 5,10-Methylenetetrahydrofolate + Ammonia + CO2 + NADH + H+ (R01221, EC 1.4.1.27). Catalysed by glycine cleavage system P protein (glycine dehydrogenase): gcvP; dihydrolipoyl dehydrogenase: lpdC; glycine cleavage system T protein (aminomethyltransferase): gcvT; glycine cleavage system H protein: gcvH (MBRA_39540).

Reaction sequence 7
(1) 3-Phospho-D-glycerate => 3-Phosphonooxypyruvate. 3-Phospho-D-glycerate + NAD+ <=> 3-Phosphonooxypyruvate + NADH + H+ (R01513, EC 1.1.1.95). Catalysed by D-3-phosphoglycerate dehydrogenase / 2-oxoglutarate reductase: serA2 (MBRA_06010), serA (MBRA_48480).
(2) 3-Phosphonooxypyruvate => O-Phospho-L-serine. O-Phospho-L-serine + 2-Oxoglutarate <=> 3-Phosphonooxypyruvate + L-Glutamate (R04173, EC 2.6.1.52). Catalysed by phosphoserine aminotransferase: serC (MBRA_24530).
(3) O-Phospho-L-serine => L-Serine. O-Phospho-L-serine + H2O <=> L-Serine + Orthophosphate (R00582, EC 3.1.3.3). Catalysed by phosphoserine phosphatase: serB (MBRA_49060).

Reaction sequence 8
(1) Propanoyl-CoA => (S)-Methylmalonyl-CoA. ATP + Propanoyl-CoA + HCO3- <=> ADP + Orthophosphate + (S)-Methylmalonyl-CoA (R01859, EC 6.4.1.3). Catalysed by acetyl-CoA/propionyl-CoA/long-chain acyl-CoA carboxylase, biotin carboxylase, biotin carboxyl carrier protein: accA3 (MBRA_03960); acetyl-CoA/propionyl-CoA carboxylase carboxyl transferase subunit: accD6 (MBRA_35600); propionyl-CoA/long-chain acyl-CoA carboxylase carboxyl transferase subunit: MBRA_03900; acyl-CoA carboxylase epsilon subunit: MBRA_03910.
(2) (S)-Methylmalonyl-CoA => (R)-Methylmalonyl-CoA. (R)-Methylmalonyl-CoA <=> (S)-Methylmalonyl-CoA (R02765, EC 5.1.99.1). Catalysed by methylmalonyl-CoA/ethylmalonyl-CoA epimerase: mce (MBRA_31060).
(3) (R)-Methylmalonyl-CoA <=> Succinyl-CoA (R00833, EC 5.4.99.2). Catalysed by methylmalonyl-CoA mutase: mutB (MBRA_42120), mutA (MBRA_42130); methylmalonyl-CoA mutase, N-terminal domain: MBRA_22790; methylmalonyl-CoA mutase, C-terminal domain: MBRA_22800.

Reaction sequence 9
(1) L-Serine => O-Acetyl-L-serine. L-Serine + Acetyl-CoA <=> O-Acetyl-L-serine + CoA (R00586, EC 2.3.1.30). Catalysed by serine O-acetyltransferase: MBRA_26260, MBRA_26270.
(2) O-Acetyl-L-serine + Hydrogen sulfide => L-Cysteine. O-Acetyl-L-serine + Hydrogen sulfide <=> L-Cysteine + Acetate (R00897, EC 2.5.1.47). Catalysed by cysteine synthase: MBRA_18580.

Reaction sequence 10
(1) Acetyl-CoA <=> Acetyl phosphate. Acetyl-CoA + Orthophosphate <=> CoA + Acetyl phosphate (R00230, EC 2.3.1.8). Catalysed by phosphate acetyltransferase: pta (MBRA_10720).
(2) Acetyl phosphate <=> Acetate. ATP + Acetate <=> ADP + Acetyl phosphate (R00315, EC 2.7.2.1). Catalysed by acetate kinase: ackA (MBRA_10710).

Reaction sequence 11 (genes listed for only part of it)
(1) CO2 + D-Ribulose 1,5-bisphosphate => 3-Phospho-D-glycerate. Reaction R00024. No gene is listed for this step.
(2) 3-Phospho-D-glycerate <=> 3-Phospho-D-glyceroyl phosphate. Reaction R01512 (pgk), as in step 7 of reaction sequence 2.
(3) 3-Phospho-D-glyceroyl phosphate <=> D-Glyceraldehyde 3-phosphate. Reaction R01061 (gap, gapA), as in step 6 of reaction sequence 2.
(4) D-Glyceraldehyde 3-phosphate <=> Glycerone phosphate. Reaction R01015 (tpiA), as in step 5 of reaction sequence 2.
(5) D-Glyceraldehyde 3-phosphate + Glycerone phosphate <=> D-Fructose 1,6-bisphosphate. Reaction R01068 (fda, fba), as in step 4 of reaction sequence 2.
(6) D-Fructose 1,6-bisphosphate => D-Fructose 6-phosphate. D-Fructose 1,6-bisphosphate + H2O <=> D-Fructose 6-phosphate + Orthophosphate (R00762, EC 3.1.3.11). Catalysed by fructose-1,6-bisphosphatase II: glpX (MBRA_27330).
(7) D-Fructose 6-phosphate + D-Glyceraldehyde 3-phosphate <=> D-Erythrose 4-phosphate + D-Xylulose 5-phosphate. Reaction R01067 (tkt), as in step 8 of reaction sequence 1.
(8) D-Erythrose 4-phosphate + Glycerone phosphate => Sedoheptulose 1,7-bisphosphate. Sedoheptulose 1,7-bisphosphate <=> Glycerone phosphate + D-Erythrose 4-phosphate (R01829, EC 4.1.2.13). Catalysed by fructose-bisphosphate aldolase, class I: fda; fructose-bisphosphate aldolase, class II: fba.
(9) From the product of step 7: D-Erythrose 4-phosphate + D-Fructose 6-phosphate <=> Sedoheptulose 7-phosphate + D-Glyceraldehyde 3-phosphate. Reaction R08575 (tal), as in step 7 of reaction sequence 1.
(10) From the product of step 8: Sedoheptulose 1,7-bisphosphate => Sedoheptulose 7-phosphate. Reaction R01845. No gene is listed for this step.
(11) Sedoheptulose 7-phosphate + D-Glyceraldehyde 3-phosphate <=> D-Ribose 5-phosphate + D-Xylulose 5-phosphate. Reaction R01641 (tkt), as in step 6 of reaction sequence 1.
(12) D-Ribose 5-phosphate <=> D-Ribulose 5-phosphate. Reaction R01056 (rpiB), as in step 5 of reaction sequence 1.
(13) From the product of step 11: D-Xylulose 5-phosphate <=> D-Ribulose 5-phosphate. Reaction R01529 (rpe), as in step 4 of reaction sequence 1.
(14) D-Ribulose 5-phosphate => D-Ribulose 1,5-bisphosphate. Reaction R01523. No gene is listed for this step.

Reaction sequence 12 (genes listed for only part of it)
(1) Acetyl-CoA <=> Pyruvate. 2 Reduced ferredoxin + Acetyl-CoA + CO2 + 2 H+ <=> 2 Oxidized ferredoxin + Pyruvate + CoA (R01196, EC 1.2.7.11). Catalysed by 2-oxoglutarate/2-oxoacid ferredoxin oxidoreductase subunit alpha: MBRA_33500; 2-oxoglutarate/2-oxoacid ferredoxin oxidoreductase subunit beta: korB.
(2) Pyruvate => Phosphoenolpyruvate. ATP + Pyruvate + H2O <=> AMP + Phosphoenolpyruvate + Orthophosphate (R00199, EC 2.7.9.2). Catalysed by pyruvate, water dikinase: MBRA_29320, MBRA_50120, MBRA_58530. Alternatively: ATP + Pyruvate + Orthophosphate <=> AMP + Phosphoenolpyruvate + Diphosphate (R00206, EC 2.7.9.1). Catalysed by pyruvate, orthophosphate dikinase: ppdK_1 (MBRA_27700), ppdK_2 (MBRA_57410).
(3) Phosphoenolpyruvate => Oxaloacetate. Reaction R00345. No gene is listed for this step.
  Alternative to steps 2-3: Pyruvate => Oxaloacetate. ATP + Pyruvate + HCO3- <=> ADP + Orthophosphate + Oxaloacetate (R00344, EC 6.4.1.1). Catalysed by pyruvate carboxylase: pca (MBRA_48170).
(4) Oxaloacetate <=> (S)-Malate. Reaction R00342 (mdh), as in step 10 of reaction sequence 3.
(5) (S)-Malate <=> Fumarate. Reaction R01082 (fumC), as in step 9 of reaction sequence 3.
(6) Fumarate <=> Succinate. Reaction R02164 (sdhA, MBRA_12220, sdhB, MBRA_12230, MBRA_04370, sdhD), as in step 8 of reaction sequence 3.
(7) Succinate <=> Succinyl-CoA. Reaction R00405 (sucD, sucC), as in step 7 of reaction sequence 3.
(8) Succinyl-CoA <=> 2-Oxoglutarate. Reaction R01197 (MBRA_33500, korB), as in the alternative to steps 4-5 of reaction sequence 3.
(9) 2-Oxoglutarate <=> Isocitrate. Reaction R00267 (icd, icd2_1, icd2_2), as in step 3 of reaction sequence 3.
(10) Isocitrate => cis-Aconitate. Reaction R01900 (acn, MBRA_43060), as in step 2 of reaction sequence 3.
(11) cis-Aconitate => Citrate. Reaction R01325 (acn, MBRA_43060), as in step 2 of reaction sequence 3.
(12) Citrate => (3S)-Citryl-CoA. Reaction R01322. No gene is listed for this step.
(13) (3S)-Citryl-CoA => Oxaloacetate + Acetyl-CoA. Reaction R00354. No gene is listed for this step.

Further reactions
  Acetyl-CoA => Malonyl-CoA. ATP + Acetyl-CoA + HCO3- <=> ADP + Orthophosphate + Malonyl-CoA (R00742, EC 6.4.1.2). Catalysed by acetyl-CoA carboxylase biotin carboxyl carrier protein: MBRA_03000; acetyl-CoA/propionyl-CoA/long-chain acyl-CoA carboxylase, biotin carboxylase, biotin carboxyl carrier protein: accA3; acetyl-CoA/propionyl-CoA carboxylase carboxyl transferase subunit: accD6.
  3-Hydroxypropionyl-CoA => Propenoyl-CoA. 3-Hydroxypropionyl-CoA <=> Propenoyl-CoA + H2O (R03045, EC 4.2.1.116, 4.2.1.17). Catalysed by 3-hydroxyacyl-CoA dehydrogenase / enoyl-CoA hydratase / 3-hydroxybutyryl-CoA epimerase: fadB (MBRA_24210); 3-hydroxypropionyl-coenzyme A dehydratase: MBRA_36960.
  2-Methylfumaryl-CoA <=> 3-Methylfumaryl-CoA (R09283, EC 5.4.1.3). Catalysed by 2-methylfumaryl-CoA isomerase: MBRA_31450.
  Crotonoyl-CoA <=> (S)-3-Hydroxybutanoyl-CoA. (S)-3-Hydroxybutanoyl-CoA <=> Crotonoyl-CoA + H2O (R03026, EC 4.2.1.17). Catalysed by 3-hydroxyacyl-CoA dehydrogenase / enoyl-CoA hydratase / 3-hydroxybutyryl-CoA epimerase: fadB.
  (S)-3-Hydroxybutanoyl-CoA <=> Acetoacetyl-CoA. (S)-3-Hydroxybutanoyl-CoA + NAD+ <=> Acetoacetyl-CoA + NADH + H+ (R01975, EC 1.1.1.35). Catalysed by 3-hydroxyacyl-CoA dehydrogenase / enoyl-CoA hydratase / 3-hydroxybutyryl-CoA epimerase: fadB.
  Acetoacetyl-CoA <=> Acetyl-CoA. 2 Acetyl-CoA <=> CoA + Acetoacetyl-CoA (R00238, EC 2.3.1.16, 2.3.1.9). Catalysed by acetyl-CoA C-acetyltransferase: fadA2 (MBRA_12290), MBRA_20130, MBRA_20270, ltp3 (MBRA_20500), MBRA_21740, atoB_1 (MBRA_22930), fadA (MBRA_24200), MBRA_24940, MBRA_24950, MBRA_25530, fadA3 (MBRA_27020), fadA4 (MBRA_31070), MBRA_31440, MBRA_31730, MBRA_39200, atoB_2 (MBRA_51020), MBRA_56700, atoB_3 (MBRA_57600), MBRA_57730, MBRA_57960.
  Acetoacetyl-CoA <=> (R)-3-Hydroxybutanoyl-CoA. (R)-3-Hydroxybutanoyl-CoA + NADP+ <=> Acetoacetyl-CoA + NADPH + H+ (R01977, EC 1.1.1.36). Catalysed by acetoacetyl-CoA reductase: MBRA_51140.
  (2S)-Ethylmalonyl-CoA <=> (2R)-Ethylmalonyl-CoA (R09979, EC 5.1.99.1). Catalysed by methylmalonyl-CoA/ethylmalonyl-CoA epimerase: mce.
  Hydrogen peroxide => Oxygen. 2 Hydrogen peroxide <=> Oxygen + 2 H2O (R00009, EC 1.11.1.6). Catalysed by catalase: MBRA_04110, katA_1 (MBRA_12370), katA_2 (MBRA_12380).
  Glycine => L-Serine. 5,10-Methylenetetrahydrofolate + Glycine + H2O <=> Tetrahydrofolate + L-Serine (R00945, EC 2.1.2.1). Catalysed by glycine hydroxymethyltransferase: glyA (MBRA_27220).
  (S)-Malate <=> Pyruvate. (S)-Malate + NAD+ <=> Pyruvate + CO2 + NADH + H+ (R00214, EC 1.1.1.38). Catalysed by malate dehydrogenase (oxaloacetate-decarboxylating): mez (MBRA_29770), MBRA_30260.
  5,10-Methylenetetrahydromethanopterin => 5-Methyl-5,6,7,8-tetrahydromethanopterin. 5,10-Methylenetetrahydromethanopterin + Reduced coenzyme F420 <=> 5-Methyl-5,6,7,8-tetrahydromethanopterin + Coenzyme F420 (R04464, EC 1.5.98.2). Catalysed by 5,10-methylenetetrahydromethanopterin reductase: MBRA_11340.
  Acetate => Acetyl-CoA. ATP + Acetate + CoA <=> AMP + Diphosphate + Acetyl-CoA (R00235, EC 6.2.1.1). Catalysed by acetyl-CoA synthetase: MBRA_18770, acsA (MBRA_29290).
  10-Formyltetrahydrofolate => 5,10-Methenyltetrahydrofolate. 5,10-Methenyltetrahydrofolate + H2O <=> 10-Formyltetrahydrofolate + H+ (R01655, EC 3.5.4.9). Catalysed by methylenetetrahydrofolate dehydrogenase (NADP+) / methenyltetrahydrofolate cyclohydrolase: folD (MBRA_04710).
  5,10-Methenyltetrahydrofolate => 5,10-Methylenetetrahydrofolate. 5,10-Methylenetetrahydrofolate + NADP+ <=> 5,10-Methenyltetrahydrofolate + NADPH (R01220, EC 1.5.1.5). Catalysed by methylenetetrahydrofolate dehydrogenase (NADP+) / methenyltetrahydrofolate cyclohydrolase: folD.
  Propanoyl-CoA => Propenoyl-CoA. Propanoyl-CoA + Oxygen <=> Propenoyl-CoA + Hydrogen peroxide (R12356, EC 1.3.3.6). Catalysed by acyl-CoA oxidase: MBRA_34810.
  3-Oxopropanoate => Acetyl-CoA. 3-Oxopropanoate + CoA + NAD+ <=> Acetyl-CoA + CO2 + NADH + H+ (R00705, EC 1.2.1.18, 1.2.1.27). Catalysed by malonate-semialdehyde dehydrogenase (acetylating) / methylmalonate-semialdehyde dehydrogenase: mmsA (MBRA_05780).
  3-Oxopropanoate => Acetyl-CoA. 3-Oxopropanoate + CoA + NADP+ <=> Acetyl-CoA + CO2 + NADPH + H+ (R00706, EC 1.2.1.18). Catalysed by malonate-semialdehyde dehydrogenase (acetylating) / methylmalonate-semialdehyde dehydrogenase: mmsA.
  D-Ribose 5-phosphate <=> 5-Phospho-alpha-D-ribose 1-diphosphate. ATP + D-Ribose 5-phosphate <=> AMP + 5-Phospho-alpha-D-ribose 1-diphosphate (R01049, EC 2.7.6.1). Catalysed by ribose-phosphate pyrophosphokinase: prs (MBRA_26430).
  Pyruvate => Acetyl-CoA. Pyruvate + CoA + NAD+ <=> Acetyl-CoA + CO2 + NADH + H+ (R00209, EC 1.2.1.104). Catalysed by pyruvate dehydrogenase E1 component subunit alpha: pdhA (MBRA_29280); pyruvate dehydrogenase E1 component subunit beta: pdhB (MBRA_29270); pyruvate dehydrogenase E1 component: aceE (MBRA_35660); dihydrolipoyl dehydrogenase: lpdC; pyruvate dehydrogenase E2 component (dihydrolipoyllysine-residue acetyltransferase): MBRA_29260, dlaT (MBRA_36060).
  Butanoyl-CoA => Crotonoyl-CoA. Butanoyl-CoA + FAD <=> FADH2 + Crotonoyl-CoA (R01175, EC 1.3.3.6). Catalysed by acyl-CoA oxidase: MBRA_34810.
  (S)-3-Hydroxybutanoyl-CoA <=> Acetoacetyl-CoA. (S)-3-Hydroxybutanoyl-CoA + NADP+ <=> Acetoacetyl-CoA + NADPH + H+ (R01976, EC 1.1.1.157). Catalysed by 3-hydroxybutyryl-CoA dehydrogenase: fadB2 (MBRA_09360).
  2-Oxoglutarate => Succinyl-CoA. 2-Oxoglutarate + CoA + NAD+ <=> Succinyl-CoA + CO2 + NADH + H+ (R08549, EC 1.2.1.105). Catalysed by dihydrolipoyl dehydrogenase: lpdC; multifunctional 2-oxoglutarate metabolism enzyme: kgd.
  alpha-D-Glucose 6-phosphate <=> beta-D-Fructose 6-phosphate (R02740, EC 5.3.1.9). Catalysed by glucose-6-phosphate isomerase: pgi.
  L-Serine => Ammonia + Pyruvate. L-Serine <=> Pyruvate + Ammonia (R00220, EC 4.3.1.19). Catalysed by threonine dehydratase: ilvA (MBRA_41750).
  D-Gluconic acid => 6-Phospho-D-gluconate. ATP + D-Gluconic acid <=> ADP + 6-Phospho-D-gluconate (R01737, EC 2.7.1.12). Catalysed by gluconokinase: aroK_1 (MBRA_37590).
  Formaldehyde => Formate. S-(Hydroxymethyl)glutathione + NAD+ <=> S-Formylglutathione + NADH + H+ (R06983, EC 1.1.1.284). Catalysed by S-(hydroxymethyl)glutathione dehydrogenase / alcohol dehydrogenase: MBRA_13480, adhB (MBRA_21570), MBRA_34280.

This pathway is Carbon metabolism - Mycobacterium branderi.
KEGG pathway mbrd01200
Class: Pathway map

Carbon metabolism is the most basic aspect of life. This map presents an overall view of central carbon metabolism, where the number of carbons is shown for each compound denoted by a circle, excluding a cofactor (CoA, CoM, THF, or THMPT) that is replaced by an asterisk. The map contains carbon utilization pathways of glycolysis (map00010), pentose phosphate pathway (map00030), and citrate cycle (map00020), and six known carbon fixation pathways (map00710 and map00720) as well as some pathways of methane metabolism (map00680). The six carbon fixation pathways are: (1) reductive pentose phosphate cycle (Calvin cycle) in plants and cyanobacteria that perform oxygenic photosynthesis, (2) reductive citrate cycle in photosynthetic green sulfur bacteria and some chemolithoautotrophs, (3) 3-hydroxypropionate bi-cycle in photosynthetic green nonsulfur bacteria, two variants of 4-hydroxybutyrate pathways in Crenarchaeota called (4) hydroxypropionate-hydroxybutyrate cycle and (5) dicarboxylate-hydroxybutyrate cycle, and (6) reductive acetyl-CoA pathway in methanogenic bacteria.

Modules complete in this genome
  Serine biosynthesis, glycerate-3P => serine (M00020)
  Cysteine biosynthesis, serine => cysteine (M00021)
  Citrate cycle, first carbon oxidation, oxaloacetate => 2-oxoglutarate (M00010)
  Citrate cycle, second carbon oxidation, 2-oxoglutarate => oxaloacetate (M00011)
  Glyoxylate cycle (M00012)
  Glycolysis, core module involving three-carbon compounds (M00002)
  Pentose phosphate pathway (Pentose phosphate cycle) (M00004)
  PRPP biosynthesis, ribose-5P => PRPP (M00005)
  Pentose phosphate pathway, oxidative phase, glucose-6P => ribulose-5P (M00006)
  Glycolysis (Embden-Meyerhof pathway), glucose => pyruvate (M00001)
  Pentose phosphate pathway, non-oxidative phase, fructose-6P => ribose-5P (M00007)
  Citrate cycle (TCA cycle, Krebs cycle) (M00009)
  Propanoyl-CoA metabolism, propanoyl-CoA => succinyl-CoA (M00741)
  Glycine cleavage system (M00621)
  Phosphate acetyltransferase-acetate kinase pathway, acetyl-CoA => acetate (M00579)
  Pyruvate oxidation, pyruvate => acetyl-CoA (M00307)
  Methylcitrate cycle (M00982)
